Galactose metabolism - Salmonella enterica subsp. enterica serovar Typhi Ty21a
KEGG pathway sent00052
Organism: Salmonella enterica subsp. enterica serovar Typhi Ty21a (Prokaryotes > Bacteria > Enterobacteria > Salmonella)
The steps and any description are KEGG's general ones. This genome's genes are matched to them by orthology.
Class: Metabolism > Carbohydrate metabolism

Galactose degradation, Leloir pathway, galactose => alpha-D-glucose-1P (module M00632, complete in this genome):
1. D-Galactose <=> alpha-D-Galactose (R10619, EC 5.1.3.3). Catalysed by aldose 1-epimerase: TY21A_18210, galM (TY21A_10745).
2. alpha-D-Galactose => alpha-D-Galactose 1-phosphate. ATP + alpha-D-Galactose <=> ADP + alpha-D-Galactose 1-phosphate (R01092, EC 2.7.1.6). Catalysed by galactokinase: TY21A_10740.
3. alpha-D-Galactose 1-phosphate + UDP-glucose <=> UDP-alpha-D-galactose + D-Glucose 1-phosphate. UDP-glucose + alpha-D-Galactose 1-phosphate <=> D-Glucose 1-phosphate + UDP-alpha-D-galactose (R00955, EC 2.7.7.12). Catalysed by UDPglucose--hexose-1-phosphate uridylyltransferase: TY21A_10735.
4. UDP-alpha-D-galactose <=> UDP-glucose. UDP-glucose <=> UDP-alpha-D-galactose (R00291, EC 5.1.3.2). Catalysed by UDP-glucose 4-epimerase: TY21A_10730.

Further reactions:
UDP-alpha-D-galactose <=> UDP-alpha-D-galactofuranose (R00505, EC 5.4.99.9). Catalysed by UDP-galactopyranose mutase: TY21A_10955.
D-Galactonate => 2-Dehydro-3-deoxy-D-galactonate. D-Galactonate <=> 2-Dehydro-3-deoxy-D-galactonate + H2O (R03033, EC 4.2.1.6). Catalysed by galactonate dehydratase: TY21A_03005.
D-Tagatose <=> D-Tagatose 6-phosphate. ATP + D-Tagatose <=> ADP + D-Tagatose 6-phosphate (R02927, EC 2.7.1.101). Catalysed by tagatose kinase: TY21A_16070.
D-Tagatose 6-phosphate <=> D-Tagatose 1,6-bisphosphate. D-Tagatose 6-phosphate + ATP <=> D-Tagatose 1,6-bisphosphate + ADP (R03236, EC 2.7.1.11). Catalysed by 6-phosphofructokinase 1: TY21A_17970; 6-phosphofructokinase 2: TY21A_06130.
D-Tagatose 1,6-bisphosphate <=> Glycerone phosphate + D-Glyceraldehyde 3-phosphate (R01069, EC 4.1.2.40). Catalysed by tagatose 1,6-diphosphate aldolase GatY/KbaY: gatY (TY21A_16080).
D-Tagatose 6-phosphate <=> D-Tagatose 1,6-bisphosphate. CTP + D-Tagatose 6-phosphate <=> CDP + D-Tagatose 1,6-bisphosphate (R03237, EC 2.7.1.11). Catalysed by 6-phosphofructokinase 1: TY21A_17970; 6-phosphofructokinase 2: TY21A_06130.
D-Tagatose 6-phosphate <=> D-Tagatose 1,6-bisphosphate. UTP + D-Tagatose 6-phosphate <=> UDP + D-Tagatose 1,6-bisphosphate (R03238, EC 2.7.1.11). Catalysed by 6-phosphofructokinase 1: TY21A_17970; 6-phosphofructokinase 2: TY21A_06130.
D-Tagatose 6-phosphate <=> D-Tagatose 1,6-bisphosphate. ITP + D-Tagatose 6-phosphate <=> IDP + D-Tagatose 1,6-bisphosphate (R03239, EC 2.7.1.11). Catalysed by 6-phosphofructokinase 1: TY21A_17970; 6-phosphofructokinase 2: TY21A_06130.
Galactitol => Galactitol 1-phosphate. Galactitol + Protein N(pi)-phospho-L-histidine <=> Galactitol 1-phosphate + Protein histidine (R05570, EC 2.7.1.200). Catalysed by galactitol PTS system EIIA component: TY21A_07740, TY21A_16110, TY21A_18925; galactitol PTS system EIIB component: TY21A_07725, TY21A_16115, TY21A_18930; galactitol PTS system EIIC component: TY21A_18935, TY21A_07730, TY21A_16120.
Galactitol 1-phosphate => D-Tagatose 6-phosphate. Galactitol 1-phosphate + NAD+ <=> D-Tagatose 6-phosphate + NADH + H+ (R05571, EC 1.1.1.251). Catalysed by galactitol-1-phosphate 5-dehydrogenase: TY21A_16125.
alpha-D-Glucose <=> alpha-D-Glucose 6-phosphate. ATP + alpha-D-Glucose <=> ADP + alpha-D-Glucose 6-phosphate (R01786, EC 2.7.1.2). Catalysed by glucokinase: glk (TY21A_02315).
alpha-D-Galactosyl-(1->3)-1D-myo-inositol <=> D-Galactose + myo-Inositol. alpha-D-Galactosyl-(1->3)-1D-myo-inositol + H2O <=> myo-Inositol + D-Galactose (R01194, EC 3.2.1.22). Catalysed by alpha-galactosidase: TY21A_21390.
Raffinose => Sucrose. Raffinose + H2O <=> D-Galactose + Sucrose (R01103, EC 3.2.1.22). Catalysed by alpha-galactosidase: TY21A_21390.
Sucrose => D-Glucose + D-Fructose. Sucrose + H2O <=> D-Fructose + D-Glucose (R00801, EC 3.2.1.20). Catalysed by alpha-glucosidase: TY21A_12490.
Melibiose => D-Galactose + D-Glucose. Melibiose + H2O <=> D-Galactose + D-Glucose (R01101, EC 3.2.1.22). Catalysed by alpha-galactosidase: TY21A_21390.
Stachyose => D-Galactose + Raffinose. Stachyose + H2O <=> Raffinose + D-Galactose (R03634, EC 3.2.1.22). Catalysed by alpha-galactosidase: TY21A_21390.
D-Gal alpha 1->6D-Gal alpha 1->6D-Glucose => Melibiose + D-Galactose. D-Gal alpha 1->6D-Gal alpha 1->6D-Glucose + H2O <=> D-Galactose + Melibiose (R05549, EC 3.2.1.22). Catalysed by alpha-galactosidase: TY21A_21390.
D-Glucose 1-phosphate <=> UDP-glucose. UTP + D-Glucose 1-phosphate <=> Diphosphate + UDP-glucose (R00289, EC 2.7.7.9). Catalysed by UTP--glucose-1-phosphate uridylyltransferase: TY21A_03925, TY21A_08450.
D-Glucose 1-phosphate <=> alpha-D-Glucose 6-phosphate (R00959, EC 5.4.2.2). Catalysed by phosphoglucomutase: TY21A_11065.
3-beta-D-Galactosyl-sn-glycerol <=> Glycerol + D-Galactose. 3-beta-D-Galactosyl-sn-glycerol + H2O <=> D-Galactose + Glycerol (R01104, EC 3.2.1.22). Catalysed by alpha-galactosidase: TY21A_21390.
Epimelibiose <=> D-Mannose + D-Galactose. Epimelibiose + H2O <=> D-Mannose + D-Galactose (R01329, EC 3.2.1.22). Catalysed by alpha-galactosidase: TY21A_21390.
Melibiitol <=> D-Sorbitol + D-Galactose. Melibiitol + H2O <=> D-Sorbitol + D-Galactose (R02926, EC 3.2.1.22). Catalysed by alpha-galactosidase: TY21A_21390.

Modules complete in this genome:
Galactose degradation, Leloir pathway, galactose => alpha-D-glucose-1P (M00632)
UDP-Gal biosynthesis, Gal => UDP-Gal (M00554)
UDP-Galf biosynthesis, UDP-Glc => UDP-Galf (M01004)
